One subsystem of AGORA2 Moraxella catarrhalis 101P30B1, a genome-scale metabolic model of Moraxella catarrhalis 101P30B1, version 2.01: 14 reactions and 15 genes.
Reactions are grouped by the subsystem they have in other AGORA2 strains.

1. Erythrose 4-phosphate dehydrogenase, EC 1.2.1.72
   D-Erythrose 4-phosphate + H2O + NAD+ ⇌ 4-Phospho-D-erythronate + 2 H+ + NADH  (cytoplasm)
   Genes: 857572.3.233.peg

2. Erythronate 4-phosphate (4per) dehydrogenase, EC 1.1.1.290
   4-Phospho-D-erythronate + NAD+ ⇌ H+ + NADH + 2-Oxo-3-hydroxy-4-phosphobutanoate  (cytoplasm)
   Genes: 857572.3.127_4.peg or 857572.3.1550_4.peg or 857572.3.481_3.peg

3. O-Phospho-4-hydroxy-L-threonine:2-oxoglutarate aminotransferase, EC 2.6.1.52
   L-glutamate + 2-Oxo-3-hydroxy-4-phosphobutanoate ⇌ 2-Oxoglutarate + O-Phospho-4-hydroxy-L-threonine  (cytoplasm)
   Genes: 857572.3.1617.peg

4. 4-Hydroxy-L-threonine synthase, EC 4.2.3.1
   H2O + O-Phospho-4-hydroxy-L-threonine → 4-Hydroxy-L-threonine + phosphate  (cytoplasm)
   Genes: E9Y_RS03325 or thrC [WP_003662253.1]

5. NAD-dependent threonine 4-phosphate dehydrogenase, EC 1.1.1.262
   NAD+ + O-Phospho-4-hydroxy-L-threonine ⇌ 2-Amino-3-oxo-4-phosphonooxybutyrate + H+ + NADH  (cytoplasm)
   Genes: 857572.3.1758_6.peg

6. 4-hydroxythreonine-4-phosphate dehydrogenase, EC 1.1.1.262
   2-Amino-3-oxo-4-phosphonooxybutyrate + H+ → 3-Amino-2-oxopropyl phosphate + CO2  (cytoplasm)
   Genes: E9Y_RS07745

7. pyridoxine 5-phosphate synthase, EC 2.6.99.2
   3-Amino-2-oxopropyl phosphate + 1-deoxy-D-xylulose 5-phosphate → 2 H2O + H+ + Pyridoxine 5-phosphate + phosphate  (cytoplasm)
   Genes: 857572.3.965.peg

8. Pyridoxine 5-Phosphate Oxidase, EC 1.4.3.5
   O2 + Pyridoxine 5-phosphate → Hydrogen peroxide + Pyridoxal 5-phosphate  (cytoplasm)
   Genes: 857572.3.179.peg

9. pyridoxine 5-phosphate oxidase (anaerboic, EC 1.4.3.5
   NAD+ + Pyridoxine 5-phosphate → H+ + NADH + Pyridoxal 5-phosphate  (cytoplasm)

10. 4-(phosphonooxy)threonine:NAD oxidoreductase
   NAD+ + O-Phospho-4-hydroxy-L-threonine ⇌ 3-Amino-2-oxopropyl phosphate + CO2 + NADH  (cytoplasm)
   Genes: E9Y_RS07745

11. Pyridoxamine Kinase, EC 2.7.1.35
   ATP + Pyridoxamine → ADP + H+ + Pyridoxamine 5-phosphate  (cytoplasm)
   Genes: E9Y_RS04545 or WP_003657286.1

12. Pyridoxamine 5-Phosphate Oxidase, EC 1.4.3.5
   H2O + O2 + Pyridoxamine 5-phosphate → Hydrogen peroxide + Ammonium + Pyridoxal 5-phosphate  (cytoplasm)
   Genes: WP_003656564.1 or E9Y_RS00790

13. Pyridoxal Kinase, EC 2.7.1.35
   ATP + Pyridoxal → ADP + H+ + Pyridoxal 5-phosphate  (cytoplasm)
   Genes: E9Y_RS04545 or WP_003657286.1

14. Pyridoxine Kinase, EC 2.7.1.35
   ATP + Pyridoxine → ADP + H+ + Pyridoxine 5-phosphate  (cytoplasm)
   Genes: WP_003657286.1 or E9Y_RS04545

Genes: E9Y_RS03325, thrC, E9Y_RS07745, 857572.3.233.peg, 857572.3.1617.peg, 857572.3.179.peg, 857572.3.965.peg, 857572.3.127_4.peg, 857572.3.1550_4.peg, 857572.3.481_3.peg, 857572.3.1758_6.peg, WP_003656564.1, E9Y_RS00790, E9Y_RS04545, WP_003657286.1

Subsystem: Vitamin B6 metabolism